Pathway: Degradation of aromatic compounds - Xylella fastidiosa MUL0034
KEGG pathway xfl01220
Organism: Xylella fastidiosa MUL0034 (Prokaryotes > Bacteria > other Gammaproteobacteria > Xylella)
Projected from a reference pathway through KEGG orthologs, so not all of it need apply to this organism.
Only part of this genome's gene assignments is listed here.
Class: Pathway map

Microorganisms are known to be capable of degrading diverse chemical substances including man-made chemicals in the environment that are mostly aromatic compounds. This diagram illustrates combination patterns of reaction modules for biodegradation of aromatic compounds, consisting of three main types of ring dihydroxylation modules, followed by meta- or ortho-cleavage modules, together with an optional preprocessing module for converting methyl group to carboxyl group on the aromatic ring.

Reactions:
* trans-Cinnamate => cis-3-(3-Carboxyethenyl)-3,5-cyclohexadiene-1,2-diol. trans-Cinnamate + Oxygen + NADH + H+ <=> cis-3-(3-Carboxyethenyl)-3,5-cyclohexadiene-1,2-diol + NAD+ (R06783, EC 1.14.12.19). Catalysed by 3-phenylpropionate/trans-cinnamate dioxygenase ferredoxin component: P303_03380.
* epsilon-Caprolactone => 6-Hydroxyhexanoic acid. epsilon-Caprolactone + H2O <=> 6-Hydroxyhexanoic acid (R03751, EC 3.1.1.17). Catalysed by gluconolactonase: P303_02300.
* Phenylpropanoate => cis-3-(Carboxy-ethyl)-3,5-cyclo-hexadiene-1,2-diol. Phenylpropanoate + Oxygen + NADH + H+ <=> cis-3-(Carboxy-ethyl)-3,5-cyclo-hexadiene-1,2-diol + NAD+ (R06782, EC 1.14.12.19). Catalysed by 3-phenylpropionate/trans-cinnamate dioxygenase ferredoxin component: P303_03380.
